One subsystem of BIN_10_SEED_model (celawson87/reverseEcology), a genome-scale metabolic model of an organism or community that the file does not name: 13 reactions and 17 genes.
The model file names no subsystems; reactions are grouped by the subsystem or pathway that their identifiers have in BiGG, VMH, KEGG or MetaCyc, so a group may be only a fragment of its pathway.

reaction | equation | compartment | EC | gene rule | PMID
L-Homoserine:NADP+ oxidoreductase | NADP + L-Homoserine <-> H+ + L-Aspartate4-semialdehyde + NADPH | cytosol_0 | 1.1.1.3 | kb|g.261665.CDS.224 | -
L-Homoserine:NAD+ oxidoreductase | NAD + L-Homoserine <-> H+ + L-Aspartate4-semialdehyde + NADH | cytosol_0 | 1.1.1.3 | kb|g.261665.CDS.224 | -
3-Phospho-D-glycerate:NAD+ 2-oxidoreductase | NAD + 3-Phosphoglycerate <-> H+ + NADH + 3-Phosphonooxypyruvate | cytosol_0 | 1.1.1.95 | kb|g.261665.CDS.856 or kb|g.261665.CDS.694 | -
3-Phosphoserine:2-oxoglutarate aminotransferase | phosphoserine + 2-Oxoglutarate <-> 3-Phosphonooxypyruvate + L-Glutamate | cytosol_0 | 2.6.1.52 | kb|g.261665.CDS.110 | -
ATP:L-homoserine O-phosphotransferase | ATP + L-Homoserine <-> O-Phospho-L-homoserine + ADP | cytosol_0 | 2.7.1.39 | kb|g.261665.CDS.226 | -
O-Phospho-L-homoserine phospho-lyase (adding water) | H2O + O-Phospho-L-homoserine -> L-Threonine + H+ + Phosphate | cytosol_0 | 4.2.99.2 | kb|g.261665.CDS.225 | -
L-Threonine acetaldehyde-lyase | L-Threonine <-> Acetaldehyde + Glycine | cytosol_0 | 4.1.2.5 | kb|g.261665.CDS.427 | -
glycine:lipoylprotein oxidoreductase (decarboxylating and | H+ + Lipoylprotein + Glycine -> CO2 + S-Aminomethyldihydrolipoylprotein | cytosol_0 | 1.4.4.2 | kb|g.261665.CDS.37 or kb|g.261665.CDS.35 | -
S-aminomethyldihydrolipoylprotein:(6S)-tetrahydrofolate | Tetrahydrofolate + S-Aminomethyldihydrolipoylprotein -> NH3 + 5-10-Methylenetetrahydrofolate + Dihydrolipolprotein | cytosol_0 | 2.1.2.10 | kb|g.261665.CDS.378 and kb|g.261665.CDS.1013 | -
5,10-Methylenetetrahydrofolate:glycine hydroxymethyltransferase | H2O + 5-10-Methylenetetrahydrofolate + Glycine <-> Tetrahydrofolate + L-Serine | cytosol_0 | 2.1.2.1 | kb|g.261665.CDS.947 or kb|g.261665.CDS.946 | -
L-Serine hydro-lyase (adding indoleglycerol-phosphate) | Indoleglycerol phosphate + L-Serine -> L-Tryptophan + Glyceraldehyde3-phosphate + H2O | cytosol_0 | 4.2.1.20 | kb|g.261665.CDS.965 and kb|g.261665.CDS.964 | -
dihydrolipoylprotein:NAD+ oxidoreductase | NAD + Dihydrolipolprotein <-> H+ + NADH + Lipoylprotein | cytosol_0 | 1.8.1.4 | (kb|g.261665.CDS.378 and unknown genes or (kb|g.261665.CDS.378 and (kb|g.261665.CDS.37 or kb|g.261665.CDS.35)) | -
L-O-Phosphoserine phosphohydrolase | phosphoserine + H2O -> H+ + Phosphate + L-Serine | cytosol_0 | 3.1.3.3 | kb|g.261665.CDS.1050 or kb|g.261665.CDS.477 | -

Genes: kb|g.261665.CDS.427, kb|g.261665.CDS.224, kb|g.261665.CDS.856, kb|g.261665.CDS.694, kb|g.261665.CDS.37, kb|g.261665.CDS.35, kb|g.261665.CDS.225, kb|g.261665.CDS.965, kb|g.261665.CDS.964, kb|g.261665.CDS.110, kb|g.261665.CDS.226, kb|g.261665.CDS.947, kb|g.261665.CDS.946, kb|g.261665.CDS.378, kb|g.261665.CDS.1013, kb|g.261665.CDS.1050, kb|g.261665.CDS.477

Subsystem: Glycine, serine and threonine metabolism